One subsystem of Path2Models BMID000000142139, a genome-scale metabolic model of Cronobacter sakazakii SP291: 41 reactions and 44 genes.
The model assigns no subsystems; reactions are grouped by the KEGG pathway of their KEGG reaction, so a group may be only a fragment of its pathway. Arrows are two-way because the pipeline did not curate directions.

- H(+) + GDP-4-dehydro-6-deoxy-alpha-D-mannose(2-) + NADPH <=> GDP-beta-L-fucose(2-) + NADP(+) in the intracellular. GDP-L-fucose:NADP+ 4-oxidoreductase (3,5-epimerizing) (EC 1.1.1.271), encoded by CSSP291_05550.
- H(+) + UDP-N-acetyl-3-O-(1-carboxylatovinyl)-alpha-D-glucosamine + NADPH <=> NADP(+) + UDP-N-acetyl-alpha-D-muramate in the intracellular. UDP-N-acetylmuramate:NADP+ oxidoreductase (EC 1.1.1.158), encoded by CSSP291_17165.
- H(+) + NADH(2-) + UDP-N-acetyl-3-O-(1-carboxylatovinyl)-alpha-D-glucosamine <=> UDP-N-acetyl-alpha-D-muramate + NAD(+) in the intracellular. UDP-N-acetylmuramate:NADP+ oxidoreductase (EC 1.1.1.158), encoded by CSSP291_17165.
- H2O + UDP-D-glucose(2-) + 2 NAD(+) <=> 3 H(+) + 2 NADH(2-) + UDP-alpha-D-glucuronate(3-) in the intracellular. UDP-glucose:NAD+ 6-oxidoreductase (EC 1.1.1.22), encoded by CSSP291_07410.
- H2O + 2 NAD(+) + UDP-N-acetyl-alpha-D-mannosamine <=> 3 H(+) + 2 NADH(2-) + UDP-N-acetyl-alpha-D-mannosaminouronate in the intracellular. UDP-N-acetyl-D-mannosamine:NAD+ 1-oxidoreductase (EC 1.1.1.336), encoded by CSSP291_17455.
- UDP-alpha-D-galacturonate <=> UDP-alpha-D-glucuronate(3-) in the intracellular. UDP-glucuronate 4-epimerase (EC 5.1.3.6), encoded by CSSP291_07415.
- H2O + GDP-4-dehydro-6-deoxy-alpha-D-mannose(2-) <=> GDP-alpha-D-mannose in the intracellular. GDP-mannose 4,6-hydro-lyase (GDP-4-dehydro-6-deoxy-D-mannose-forming) (EC 4.2.1.47), encoded by CSSP291_05545.
- UDP-D-glucose(2-) <=> UDP-alpha-D-galactose in the intracellular. UDP-glucose 4-epimerase (EC 5.1.3.2), encoded by CSSP291_12255.
- alpha-D-galactose 1-phosphate(2-) + UDP-D-glucose(2-) <=> alpha-D-glucose 1-phosphate(2-) + UDP-alpha-D-galactose in the intracellular. UDP-glucose:alpha-D-galactose-1-phosphate uridylyltransferase (EC 2.7.7.12), encoded by CSSP291_12260.
- alpha-D-glucose 6-phosphate(2-) <=> alpha-D-glucose 1-phosphate(2-) in the intracellular. alpha-D-Glucose 1-phosphate 1,6-phosphomutase (EC 5.4.2.10, 5.4.2.2, 5.4.2.5, 5.4.2.6, 5.4.2.8), encoded by CSSP291_12525.
- H(+) + diphosphate(3-) + UDP-D-glucose(2-) <=> H(+) + UTP (3-) + alpha-D-glucose 1-phosphate(2-) in the intracellular. UTP:alpha-D-glucose-1-phosphate uridylyltransferase (EC 2.7.7.9), encoded by CSSP291_05600 or CSSP291_07405.
- H(+) + ATP + alpha-D-glucose 1-phosphate(2-) <=> diphosphate(3-) + ADP-D-glucose in the intracellular. ATP:alpha-D-glucose-1-phosphate adenylyltransferase (EC 2.7.7.27), encoded by CSSP291_19855.
- H(+) + diphosphate(3-) + UDP-N-acetyl-alpha-D-glucosamine(2-) <=> H(+) + UTP (3-) + N-acetyl-alpha-D-glucosamine 1-phosphate(2-) in the intracellular. UTP:N-acetyl-alpha-D-glucosamine-1-phosphate uridylyltransferase (EC 2.7.7.23), encoded by CSSP291_18555.
- H(+) + CoA + N-acetyl-alpha-D-glucosamine 1-phosphate(2-) <=> acetyl-CoA(4-) + alpha-D-glucosamine 1-phosphate(1-) in the intracellular. Acetyl-CoA:D-glucosamine-1-phosphate N-acetyltransferase (EC 2.3.1.157), encoded by CSSP291_18555.
- H(+) + CoA + N-acetyl-D-glucosamine 6-phosphate <=> acetyl-CoA(4-) + 2-ammonio-2-deoxy-D-glucopyranose 6-phosphate(1-) in the intracellular. acetyl-CoA:D-glucosamine-6-phosphate N-acetyltransferase (EC 2.3.1.4), encoded by CSSP291_12590.
- L-glutamine zwitterion + beta-D-fructofuranose 6-phosphate(2-) <=> 2-ammonio-2-deoxy-D-glucopyranose 6-phosphate(1-) + L-glutamate in the intracellular. L-glutamine:D-fructose-6-phosphate isomerase (deaminating) (EC 2.6.1.16), encoded by CSSP291_18550 or CSSP291_10525 or CSSP291_12585.
- H2O + 2-ammonio-2-deoxy-D-glucopyranose 6-phosphate(1-) <=> NH4(+) + beta-D-fructofuranose 6-phosphate(2-) in the intracellular. D-glucosamine-6-phosphate aminohydrolase (ketol isomerizing) (EC 3.5.99.6), encoded by CSSP291_12585 or CSSP291_10525 or CSSP291_18550.
- beta-D-fructofuranose 6-phosphate(2-) <=> alpha-D-glucose 6-phosphate(2-) in the intracellular. alpha-D-Glucose 6-phosphate ketol-isomerase (EC 5.3.1.9), encoded by CSSP291_00310.
- 2 H(+) + alpha-D-glucose 6-phosphate(2-) + Protein histidine <=> D-glucopyranose + Protein N(pi)-phospho-L-histidine in the intracellular. Protein-N(pai)-phosphohistidine:sugar N(pai)-phosphotransferase (EC 2.7.1.69), encoded by CSSP291_02670 or CSSP291_03625 or CSSP291_04050 or CSSP291_09410 or CSSP291_10620.
- 2 H(+) + D-mannopyranose 6-phosphate(2-) + Protein histidine <=> D-mannopyranose + Protein N(pi)-phospho-L-histidine in the intracellular. Protein-N(pai)-phosphohistidine:sugar N(pai)-phosphotransferase (EC 2.7.1.69), encoded by CSSP291_06995 or CSSP291_07000 or CSSP291_07005.
- 2 H(+) + N-acetyl-beta-muramate 6-phosphate + Protein histidine <=> N-acetylmuramate + Protein N(pi)-phospho-L-histidine in the intracellular. Protein-N(pai)-phosphohistidine:sugar N(pai)-phosphotransferase (EC 2.7.1.69), encoded by CSSP291_04050.
- 2 H(+) + 2-ammonio-2-deoxy-D-glucopyranose 6-phosphate(1-) + Protein histidine <=> 2-ammonio-2-deoxy-D-glucopyranose + Protein N(pi)-phospho-L-histidine in the intracellular. Protein-N(pai)-phosphohistidine:sugar N(pai)-phosphotransferase (EC 2.7.1.69), encoded by CSSP291_13115.
- 2 H(+) + N-acetyl-D-glucosamine 6-phosphate + Protein histidine <=> N-acetyl-D-glucosamine + Protein N(pi)-phospho-L-histidine in the intracellular. Protein-N(pai)-phosphohistidine:sugar N(pai)-phosphotransferase (EC 2.7.1.69), encoded by CSSP291_12580.
- N,N'-diacetylchitobiose + H2O <=> 2 N-acetyl-D-glucosamine in the intracellular. chitobiose N-acetylglucosaminohydrolase (EC 3.2.1.52), encoded by CSSP291_10590 or CSSP291_12560.
- H(+) + D-mannopyranose 6-phosphate(2-) + ADP <=> D-mannopyranose + ATP in the intracellular. ATP:D-mannose 6-phosphotransferase (EC 2.7.1.1, 2.7.1.7), encoded by CSSP291_06995 or CSSP291_07000 or CSSP291_07005.
- H(+) + alpha-D-glucose 6-phosphate(2-) + ADP <=> ATP + alpha-D-glucose in the intracellular. ATP:alpha-D-glucose 6-phosphotransferase (EC 2.7.1.1, 2.7.1.2), encoded by CSSP291_04145.
- an oligophosphate + alpha-D-glucose <=> an oligophosphate + alpha-D-glucose 6-phosphate(2-) in the intracellular. Polyphosphate:D-glucose 6-phosphotransferase (EC 2.7.1.63), encoded by CSSP291_04145.
- H(+) + ADP + beta-D-fructofuranose 6-phosphate(2-) <=> beta-D-fructofuranose + ATP in the intracellular. ATP:D-fructose 6-phosphotransferase (EC 2.7.1.1, 2.7.1.4), encoded by CSSP291_13840 or CSSP291_16375.
- beta-D-fructofuranose 6-phosphate(2-) <=> D-mannopyranose 6-phosphate(2-) in the intracellular. D-mannose-6-phosphate aldose-ketose-isomerase (EC 5.3.1.8), encoded by CSSP291_08170 or CSSP291_09395.
- H2O + N-acetyl-D-glucosamine 6-phosphate <=> acetate + 2-ammonio-2-deoxy-D-glucopyranose 6-phosphate(1-) in the intracellular. N-Acetyl-D-glucosamine-6-phosphate amidohydrolase (EC 3.5.1.25), encoded by CSSP291_12590.
- alpha-D-glucosamine 1-phosphate(1-) <=> 2-ammonio-2-deoxy-D-glucopyranose 6-phosphate(1-) in the intracellular. D-Glucosamine 1-phosphate 1,6-phosphomutase (EC 5.4.2.10, 5.4.2.2), encoded by CSSP291_16555.
- H(+) + diphosphate(3-) + UDP-alpha-D-galactose <=> H(+) + UTP (3-) + alpha-D-galactose 1-phosphate(2-) in the intracellular. UTP:alpha-D-galactose-1-phosphate uridylyltransferase (EC 2.7.7.10), encoded by CSSP291_12260.
- H(+) + alpha-D-galactose 1-phosphate(2-) + ADP <=> ATP + D-galactopyranose in the intracellular. ATP:D-galactose 1-phosphotransferase (EC 2.7.1.6), encoded by CSSP291_12265.
- H2O + UDP-N-acetyl-alpha-D-glucosamine(2-) <=> H(+) + UDP + N-acetyl-alpha-D-mannosamine in the intracellular. UDP-N-acetyl-D-glucosamine 2-epimerase (EC 3.2.1.-, 3.2.1.183, 5.1.3.14), encoded by CSSP291_17460.
- H(+) + N-acetyl-D-mannosamine-6-phosphate + ADP <=> ATP + N-acetyl-alpha-D-mannosamine in the intracellular. ATP:N-acyl-D-mannosamine 6-phosphotransferase (EC 2.7.1.59, 2.7.1.60), encoded by CSSP291_16760.
- pyruvate + N-acetyl-alpha-D-mannosamine <=> N-acetylneuraminate in the intracellular. D-Mannitol:NAD+ 2-oxidoreductase (EC 4.1.3.3), encoded by CSSP291_16770.
- UDP-N-acetyl-alpha-D-glucosamine(2-) <=> UDP-N-acetyl-alpha-D-mannosamine in the intracellular. UDP-N-acetyl-D-glucosamine 2-epimerase (EC 5.1.3.14), encoded by CSSP291_17460.
- UDP-N-acetyl-alpha-D-glucosamine(2-) + phosphoenolpyruvate <=> UDP-N-acetyl-3-O-(1-carboxylatovinyl)-alpha-D-glucosamine + phosphate in the intracellular. Phosphoenolpyruvate:UDP-N-acetyl-D-glucosamine 1-carboxyvinyl-transferase (EC 2.5.1.7), encoded by CSSP291_16630.
- N-acetyl-D-glucosamine 6-phosphate <=> N-acetyl-D-mannosamine-6-phosphate in the intracellular. N-Acetyl-D-glucosamine 6-phosphate 2-epimerase (EC 5.1.3.9), encoded by CSSP291_02675.
- (R)-lactate + N-acetyl-D-glucosamine 6-phosphate <=> N-acetyl-beta-muramate 6-phosphate + H2O in the intracellular. N-acetylmuramate 6-phosphate hydro-lyase (N-acetyl-D-glucosamine 6-phosphate forming) (EC 4.2.1.126), encoded by CSSP291_03450.
- H2O + Arabinan <=> L-arabinopyranose + Arabinan in the intracellular. alpha-L-arabinan arabinofuranohydrolase (EC 3.2.1.55), encoded by CSSP291_09265.

Genes: CSSP291_02670, CSSP291_03625, CSSP291_04050, CSSP291_09410, CSSP291_10620, CSSP291_00310, CSSP291_12525, CSSP291_04145, CSSP291_05600, CSSP291_07405, CSSP291_07410, CSSP291_06995, CSSP291_07000, CSSP291_07005, CSSP291_13840, CSSP291_16375, CSSP291_08170, CSSP291_09395, CSSP291_05550, CSSP291_05545, CSSP291_12255, CSSP291_12260, CSSP291_12265, CSSP291_18550, CSSP291_10525, CSSP291_12585, CSSP291_07415, CSSP291_19855, CSSP291_18555, CSSP291_17460, CSSP291_16760, CSSP291_12590, CSSP291_16555, CSSP291_17455, CSSP291_16630, CSSP291_17165, CSSP291_02675, CSSP291_03450, CSSP291_10590, CSSP291_12560, CSSP291_16770, CSSP291_13115, CSSP291_12580, CSSP291_09265

Subsystem: Amino sugar and nucleotide sugar metabolism